Novobiocin biosynthesis - Staphylococcus aureus subsp. aureus Mu3 (MRSA/hetero-VISA)
KEGG pathway saw00401
Organism: Staphylococcus aureus subsp. aureus Mu3 (MRSA/hetero-VISA) (Prokaryotes > Bacteria > Bacilli > Staphylococcus)
The steps and any description are KEGG's general ones. This genome's genes are matched to them by orthology.
Class: Metabolism > Biosynthesis of other secondary metabolites

## Reactions
- L-Tyrosine <=> 3-(4-Hydroxyphenyl)pyruvate. L-Tyrosine + 2-Oxoglutarate <=> 3-(4-Hydroxyphenyl)pyruvate + L-Glutamate (R00734, EC 2.6.1.9). Catalysed by histidinol-phosphate aminotransferase: SAHV_2661, SAHV_0721.
- Prephenate => 3-(4-Hydroxyphenyl)pyruvate. Prephenate + NAD+ <=> 3-(4-Hydroxyphenyl)pyruvate + CO2 + NADH + H+ (R01728, EC 1.3.1.12). Catalysed by prephenate dehydrogenase: tyrA (SAHV_1353).
